One subsystem of Model Exported from COBRA Toolbox (hongzhonglu/yeast_GEM_multi_omics_analysis), a genome-scale metabolic model of Saccharomyces cerevisiae S288C: 46 reactions and 17 genes.

- ATP + glutathione + H2O → ADP + glutathione + H+ + phosphate in the cytoplasm. reduced glutathione via ABC system, encoded by YCF1.
- glutathione (s_0750) ⇌ glutathione (s_0753) in the cytoplasm. glutathione transport, encoded by YCF1 or BPT1.
- glycogen (s_0773) → glycogen (s_0774) in the cytoplasm. glycogen vacuolar 'transport' via autophagy, no gene assigned.
- H+ (s_0802) + putrescine (s_1389) ⇌ H+ (s_0794) + putrescine (s_1391) in the cytoplasm. putrescine transport, encoded by TPO1 or TPO4.
- H+ (s_0802) + spermidine (s_1439) ⇌ H+ (s_0794) + spermidine (s_1441) in the cytoplasm. spermidine transport, encoded by TPO1 or TPO4.
- H+ (s_0802) + spermine (s_1442) ⇌ H+ (s_0794) + spermine (s_1444) in the cytoplasm. spermine transport, encoded by TPO2 or TPO1 or TPO4 or TPO3.
- H+ (s_0794) ⇌ H+ (s_0802) in the cytoplasm. H+ diffusion, no gene assigned.
- trehalose (s_1520) ⇌ trehalose (s_1522) in the cytoplasm. trehalose vacuolar transport, no gene assigned.
- H2O (s_0803) ⇌ H2O (s_0810) in the cytoplasm. water diffusion, no gene assigned.
- sodium (s_3775) + potassium (s_3776) + chloride (s_3777) ⇌ potassium (s_1373) + sodium (s_1437) + chloride (s_3778) in the cytoplasm. Vacuolar cation-chloride cotransporter 1 (Vacuolar homolog of CCC family protein 1), encoded by VHC1. added after new annotation (PR #142)
- H2O + Ca(2+) + ATP → H+ + phosphate + Ca(2+) + ADP in the cytoplasm. Calcium-transporting ATPase 2 (EC 3.6.3.8) (Vacuolar Ca(2+)-ATPase), encoded by PMC1. added after new annotation (PR #142)
- H+ (s_0794) + Ala-Glu (s_4038) ⇌ H+ (s_0802) + Ala-Glu (s_4039) in the cytoplasm. L-alanyl-L-glutamate transport in via proton symport, no gene assigned.
- H+ (s_0794) + Ala-Thr (s_4041) ⇌ H+ (s_0802) + Ala-Thr (s_4042) in the cytoplasm. Ala-Thr transport via proton symport, no gene assigned. added after the Biolog update (PR #149); Ala-Thr_N Source
- H+ (s_0794) + Gly-Met (s_4086) ⇌ H+ (s_0802) + Gly-Met (s_4087) in the cytoplasm. Gly-Met transport via proton symport, no gene assigned.
- H+ (s_0794) + Gly-Gln (s_4057) ⇌ H+ (s_0802) + Gly-Gln (s_4058) in the cytoplasm. Gly-Gln transport via proton symport, no gene assigned.
- H+ (s_0794) + Ala-Gln (s_4035) ⇌ H+ (s_0802) + Ala-Gln (s_4036) in the cytoplasm. Ala-Gln transport via proton symport, no gene assigned.
- H+ (s_0794) + Ala-His (s_4051) ⇌ H+ (s_0802) + Ala-His (s_4052) in the cytoplasm. Ala-His transport via proton symport, no gene assigned.
- H+ (s_0794) + Ala-Asp (s_4120) ⇌ H+ (s_0802) + Ala-Asp (s_4121) in the cytoplasm. ala-L-asp-L transport via proton symport, no gene assigned.
- H+ (s_0794) + Gly-Glu (s_4060) ⇌ H+ (s_0802) + Gly-Glu (s_4061) in the cytoplasm. Gly-Glu transport via proton symport (cytosol to vacuole), no gene assigned. added after the Biolog update (PR #149); Gly-Glu_N Source
- L-methionine (s_1029) ⇌ L-methionine (s_3758) in the cytoplasm. L-methionine transport, vacuoluar, no gene assigned. added after the Biolog update (PR #149); L-methionine_N Source
- L-threonine (s_1045) ⇌ L-threonine (s_4043) in the cytoplasm. L-threonine transport, vacuoluar, no gene assigned. added after the Biolog update (PR #149); L-threonine_N Source
- H+ (s_0794) + Met-Ala (s_4144) ⇌ H+ (s_0802) + Met-Ala (s_3757) in the cytoplasm. Met-Ala transport via proton symport (cytosol to vacuole), no gene assigned. added after the Biolog update (PR #149); Met-Ala_N Source
- H+ (s_0794) + Ala-Leu (s_4169) ⇌ H+ (s_0802) + Ala-Leu (s_3840) in the cytoplasm. Ala-Leu transport via proton symport (cytosol to vacuole), no gene assigned. added after the Biolog update (PR #149); Ala-Leu_N Source
- H+ (s_0794) + Ala-Gly (s_4171) ⇌ H+ (s_0802) + Ala-Gly (s_3838) in the cytoplasm. L-alanylglycine transport via proton antiport, no gene assigned.
- H+ (s_0794) + Gly-Asn (s_4054) ⇌ H+ (s_0802) + Gly-Asn (s_4055) in the cytoplasm. Gly-Asn transport via proton symport, no gene assigned. added after the Biolog update (PR #149); Gly-Asn_N Source
- H+ (s_0794) + L-alanine (s_0955) ⇌ H+ (s_0802) + L-alanine (s_3759) in the cytoplasm. L-alanine transport in via proton symport, no gene assigned.
- H+ (s_0794) + L-glycine (s_1003) ⇌ H+ (s_0802) + L-glycine (s_3839) in the cytoplasm. Glycine transport (vacuole), no gene assigned.
- ATP (s_0434) + ADP (s_3883) ⇌ ADP (s_0394) + ATP (s_3881) in the cytoplasm. ATP transport, no gene assigned.
- D-mannose 6-phosphate (s_0574) ⇌ D-mannose 6-phosphate (s_3898) in the cytoplasm. D-mannose 6-phosphate transport, no gene assigned.
- H+ (s_0802) + polyphosphate (s_4290) ⇌ H+ (s_0794) + polyphosphate (s_4018) in the cytoplasm. polyphosphate transport, v-c, no gene assigned. Volatile esters and polyphosphate curation (PR #337)
- H+ (s_0802) + L-arginine (s_0965) → H+ (s_0794) + L-arginine (s_0968) in the cytoplasm. L-arganine transport, encoded by YPQ1 or VBA2.
- L-arginine (s_0968) ⇌ L-arginine (s_0965) in the cytoplasm. Probable vacuolar amino acid transporter YPQ3 (PQ-loop repeat-containing protein 3) (Protein RTC2) (Restriction of telomere capping protein 2), encoded by RTC2 or YPQ2. added after new annotation (PR #142)
- H+ (s_0802) + L-asparagine (s_0969) → H+ (s_0794) + L-asparagine (s_0972) in the cytoplasm. L-asparagine transport, encoded by AVT1.
- H+ (s_0802) + L-asparagine (s_0972) → H+ (s_0794) + L-asparagine (s_0969) in the cytoplasm. L-aspartate transport, encoded by AVT3 or AVT4.
- H+ (s_0802) + L-glutamine (s_0999) → H+ (s_0794) + L-glutamine (s_1002) in the cytoplasm. L-glutamine transport, encoded by AVT1.
- H+ (s_0802) + L-glutamine (s_1002) → H+ (s_0794) + L-glutamine (s_0999) in the cytoplasm. L-glutamine transport, encoded by AVT3 or AVT4.
- H+ (s_0802) + L-histidine (s_1006) → H+ (s_0794) + L-histidine (s_1009) in the cytoplasm. L-histidine transport, vacuolar, encoded by YPQ1 or VBA2 or VBA3 or VBA1.
- L-histidine (s_1009) ⇌ L-histidine (s_1006) in the cytoplasm. Probable vacuolar amino acid transporter YPQ3 (PQ-loop repeat-containing protein 3) (Protein RTC2) (Restriction of telomere capping protein 2), encoded by RTC2 or YPQ2. added after new annotation (PR #142)
- H+ (s_0802) + L-isoleucine (s_1016) → H+ (s_0794) + L-isoleucine (s_1019) in the cytoplasm. L-isoleucine transport, encoded by AVT1.
- H+ (s_0802) + L-isoleucine (s_1019) → H+ (s_0794) + L-isoleucine (s_1016) in the cytoplasm. L-isoleucine transport, encoded by AVT3 or AVT4.
- H+ (s_0802) + L-leucine (s_1021) → H+ (s_0794) + L-leucine (s_1024) in the cytoplasm. L-leucine transport, vacuoluar, encoded by AVT1.
- H+ (s_0802) + L-leucine (s_1024) → H+ (s_0794) + L-leucine (s_1021) in the cytoplasm. L-leucine transport, vacuoluar, encoded by AVT3 or AVT4.
- H+ (s_0802) + L-lysine (s_1025) → H+ (s_0794) + L-lysine (s_1028) in the cytoplasm. L-lysine transport, encoded by YPQ1 or VBA2 or VBA3 or VBA1.
- L-lysine (s_1028) ⇌ L-lysine (s_1025) in the cytoplasm. Probable vacuolar amino acid transporter YPQ3 (PQ-loop repeat-containing protein 3) (Protein RTC2) (Restriction of telomere capping protein 2), encoded by RTC2 or YPQ2. added after new annotation (PR #142)
- H+ (s_0802) + L-tyrosine (s_1051) → H+ (s_0794) + L-tyrosine (s_1055) in the cytoplasm. L-tyrosine transport, encoded by VBA2 or AVT1.
- H+ (s_0802) + L-tyrosine (s_1055) → H+ (s_0794) + L-tyrosine (s_1051) in the cytoplasm. L-tyrosine transport, encoded by AVT3 or AVT4.

Subsystem: Transport [c, v]